AGORA2 Escherichia coli DEC3A: Nucleotide sugar metabolism
Organism: Escherichia coli DEC3A
6 reactions and 10 genes.

reaction | equation | compartment | EC | gene rule | PMID
GTP:alpha-D-glucose-1-phosphate guanylyltransferase | D-Glucose 1-phosphate + GTP + H+ → GDP-glucose + Diphosphate | cytosol | - | BD49_RS19945 or WP_000011613.1 | -
CDP-3,6-dideoxy-D-glucose 2-epimerase | CDP-3,6-dideoxy-D-glucose ⇌ CDP-3,6-dideoxy-D-mannose | cytosol | - | BD49_RS24350 | -
ADP:glucose-1-phosphate adenylyltransferase | ADP + D-Glucose 1-phosphate + H+ ⇌ ADP alpha-D-glucoside(2-) + phosphate | cytosol | - | WP_001090366.1 | -
Glucose-1-Phosphate Thymidylyltransferase | dTTP + D-Glucose 1-phosphate + H+ → dTDP-glucose(2-) + Diphosphate | cytosol | 2.7.7.24 | WP_000676061.1 or BD49_RS24335 | -
DTDPglucose 4, 6-Dehydratase | dTDP-glucose(2-) → dTDP-4-dehydro-6-deoxy-alpha-D-glucose(2-) + H2O | cytosol | 4.2.1.46 | WP_001226597.1 or BD49_RS24340 | -
ATP:D-ribose-5-phosphate 1-phosphotransferase | ATP + alpha-D-Ribose 5-phosphate ⇌ ADP + H+ + D-Ribose 1,5-bisphosphate | cytosol | - | BD49_RS16965 or WP_000068079.1 | -